One subsystem of EMBL GEMs Serratia marcescens subsp marcescens Db11, a genome-scale metabolic model of Serratia marcescens subsp marcescens Db11: 5 reactions and 3 genes.
The model file names no subsystems; reactions are grouped by the subsystem or pathway that their identifiers have in BiGG, VMH, KEGG or MetaCyc, so a group may be only a fragment of its pathway.

1. Cyanate transport via proton symport
   Cyanate [extracellular space] + H+ [extracellular space] -> Cyanate [cytosol] + H+ [cytosol]
   Genes: WP_025304805.1

2. D-glucarate transport via proton symport, reversible
   D-Glucarate [extracellular space] + H+ [extracellular space] <-> D-Glucarate [cytosol] + H+ [cytosol]
   Genes: WP_025304205.1

3. 3-hydroxycinnamic acid transport via proton symport, reversible
   3-hydroxycinnamic acid [extracellular space] + H+ [extracellular space] <-> 3-hydroxycinnamic acid [cytosol] + H+ [cytosol]
   Genes: WP_025303999.1

4. 3-(3-hydroxyphenyl)propionate transport via proton symport, reversible
   3-(3-hydroxy-phenyl)propionate [extracellular space] + H+ [extracellular space] <-> 3-(3-hydroxy-phenyl)propionate [cytosol] + H+ [cytosol]
   Genes: WP_025303999.1

5. 3-phenylpropionate transport via proton symport, reversible
   H+ [extracellular space] + Phenylpropanoate [extracellular space] <-> H+ [cytosol] + Phenylpropanoate [cytosol]

Genes: WP_025304805.1, WP_025304205.1, WP_025303999.1

Subsystem: Putative Transporters